657317.3 (emmamglass/Bacterial_Pathogens_GENRE_Database): Porphyrin and chlorophyll metabolism
Organism: Agathobacter rectalis M104/1
43 reactions and 53 genes.
The model file names no subsystems; reactions are grouped by the subsystem or pathway that their identifiers have in BiGG, VMH, KEGG or MetaCyc, so a group may be only a fragment of its pathway.
Gene identifiers with a prefix, such as hha:Hhal_1634, appear to be sequence matches in KEGG and can belong to other species.

reaction | equation | compartment | EC | gene rule | PMID
rxn04160_c: Atp-Dependent Ferredoxin:Protochlorophyllide-A 7,8-Oxidoreductase | Protochlorophyllide + H2O + ATP + H+ <-> Chlorophyllide + ADP + Phosphate | cytosol | 1.18.-.-, 1.3.7.7 | hha:Hhal_1634 | -
rxn05029_c: ATP:cobinamide Cobeta-adenosyltransferase | Cobinamide + ATP <-> Triphosphate + Adenosyl cobinamide | cytosol | 2.5.1.17 | ert:EUR_26050 or bhu:bhn_I2163 | -
rxn03535_c: ATP:cob(I)yrinic acid-a,c-diamide Cobeta-adenosyltransferase | Cob(I)yrinate diamide + ATP <-> Adenosyl cobyrinate diamide + Triphosphate | cytosol | 2.5.1.17 | ert:EUR_26050 or bhu:bhn_I2163 | -
rxn08194_c: Atp:Cob(I)Alamin Co-Beta-Adenosyltransferase | Cbl + ATP <-> Calomide + Triphosphate | cytosol | 2.5.1.17 | ert:EUR_26050 or bhu:bhn_I2163 | -
rxn19322_c: Cobs | alpha-Ribazole + Adenosylcobinamide-GDP <-> H+ + GMP + Calomide | cytosol | 2.7.8.26 | era:ERE_29370 | -
rxn03540_c: adenosylcobyric acid synthase (glutamine-hydrolysing) | 4 H2O + 4 ATP + 4 L-Glutamine + Adenosyl cobyrinate diamide <-> Adenosylcobyric acid + 4 ADP + 4 Phosphate + 4 L-Glutamate + 4 H+ | cytosol | 6.3.5.10 | era:ERE_29400 | -
rxn32256_c: Glutamate--Trna Ligase | tRNA-Glu + ATP + L-Glutamate <-> L-Glutamyl-tRNA-Glu + PPi + AMP + H+ | cytosol | 6.1.1.17, 6.1.1.24 | ert:EUR_14060 | -
rxn06979_c: Cobyrinate:L-Glutamine Amido-Ligase (Adp-Forming) | 2 H2O + 2 ATP + 2 L-Glutamine + Cobyrinate <-> 2 ADP + 2 Phosphate + 2 L-Glutamate + 2 H+ + Cob(II)yrinate diamide | cytosol | 6.3.5.11 | era:ERE_29260 | -
rxn06887_c: rxn06887 | 2 H2O + 2 ATP + 2 L-Glutamine + Hydrogenobyrinate <-> 2 ADP + 2 Phosphate + 2 L-Glutamate + 2 H+ + Hydrogenobyrinate diamide | cytosol | 6.3.5.9 | era:ERE_29260 | -
rxn10476_c: Hydrogenobyrinic-Acid-A,C-Diamide:Cobalt Cobalt-Ligase (Adp-Forming) | Co2+ + Hydrogenobyrinate diamide + H2O + ATP <-> Cob(II)yrinate diamide + ADP + Phosphate + 5 H+ | cytosol | 6.6.1.2 | aja:AJAP_07400 or ruk:A4V00_03225 | -
rxn24142_c: Adenosylcobinamide-Phosphate Synthase | (R)-1-Aminopropan-2-yl phosphate + Adenosylcobyric acid + ATP <-> Adenosyl cobinamide phosphate + ADP + Phosphate + H+ | cytosol | 6.3.1.10 | era:ERE_29340 or thv:ADU37_CDS17790 | -
rxn04413_c: rxn04413 | GTP + Adenosyl cobinamide <-> GDP + H+ + Adenosyl cobinamide phosphate | cytosol | 2.7.1.156 | era:ERE_29360 or era:ERE_29380 | -
rxn03537_c: Adenosyl cobinamide phosphate guanyltransferase | GTP + Adenosyl cobinamide phosphate <-> Adenosylcobinamide-GDP + PPi | cytosol | 2.7.7.62 | era:ERE_29360 or era:ERE_29380 | -
rxn03536_c: Adenosyl cobinamide kinase | Adenosyl cobinamide + ATP <-> Adenosyl cobinamide phosphate + ADP + H+ | cytosol | 2.7.1.156 | era:ERE_29360 or era:ERE_29380 | -
rxn05054_c: adenosylcobyric acid:(R)-1-aminopropan-2-ol ligase (ADP-forming) | 1-Aminopropan-2-ol + ATP + Adenosylcobyric acid <-> ADP + Phosphate + H+ + Adenosyl cobinamide | cytosol | 6.3.1.10 | era:ERE_29340 or thv:ADU37_CDS17790 | -
rxn04052_c: precorrin-8X methylmutase | Cobalt-precorrin 8 <-> Cobyrinate + H+ | cytosol | 5.4.1.2, 5.4.99.60 | glp:Glo7428_4217 or ere:EUBREC_1918 | -
rxn03513_c: S-Adenosyl-L-methionine:precorrin-3B C17-methyltransferase | Precorrin 3B + S-Adenosyl-L-methionine <-> Precorrin 4 + S-Adenosyl-homocysteine + 2 H+ | cytosol | 2.1.1.131 | fgo:C4N16_00305 or era:ERE_29280 | -
rxn04047_c: precorrin-3B C17-methyltransferase | Cobalt-precorrin 3 + S-Adenosyl-L-methionine <-> Cobalt-precorrin 4 + S-Adenosyl-homocysteine + H+ | cytosol | 2.1.1.131 | fgo:C4N16_00305 or era:ERE_29280 | -
rxn03491_c: S-Adenosyl-L-Methionine:1-Precorrin-6Y C5,15-Methyltransferase (C-12-Decarboxylating) | Precorrin 6B + 2 S-Adenosyl-L-methionine <-> Precorrin 8 + CO2 + 2 S-Adenosyl-homocysteine + 2 H+ | cytosol | 2.1.1.132 | ere:EUBREC_1913 | -
rxn07587_c: S-Adenosyl-L-Methionine:Cobalt-Precorrin-5B (C1)-Methyltransferase | Cobalt-precorrin 5B + S-Adenosyl-L-methionine <-> Cobalt-precorrin 6 + S-Adenosyl-homocysteine + H+ | cytosol | 2.1.1.195 | shi:Shel_21220 or fpa:FPR_29210 or pth:PTH_0951 or fpr:FP2_02770 or era:ERE_29310 | -
rxn35413_c: Uroporphyrinogen Methyltransferase | 2 S-Adenosyl-L-methionine + UroporphyrinogenIII <-> Precorrin 2 + 2 S-Adenosyl-homocysteine + H+ | cytosol | 2.1.1.107 | era:ERE_21910 | -
rxn02775_c: S-Adenosyl-L-methionine:precorrin-4 C20-methyltransferase | S-Adenosyl-L-methionine + Precorrin 2 <-> Precorrin 3A + S-Adenosyl-homocysteine + H+ | cytosol | 2.1.1.130 | era:ERE_20120 | -
rxn14270_c: S-adenosyl-L-methionine:cobalt-factor-II C20-methyltransferase | S-Adenosyl-L-methionine + Cobalt-precorrin 2 <-> Cobalt-factor III + S-Adenosyl-homocysteine + H+ | cytosol | 2.1.1.151 | era:ERE_20120 | -
rxn03514_c: S-adenosyl-L-methionine:precorrin-4 C11 methyltransferase | S-Adenosyl-L-methionine + Precorrin 4 <-> Precorrin 5 + S-Adenosyl-homocysteine + H+ | cytosol | 2.1.1.133 | era:ERE_29300 | -
rxn30072_c: Precorrin-4 C11-Methyltransferase | S-Adenosyl-L-methionine + Cobalt-precorrin 4 <-> S-Adenosyl-homocysteine + Cobalt-precorrin 5 | cytosol | 2.1.1.133 | era:ERE_29300 | -
rxn07588_c: rxn07588 | S-Adenosyl-L-methionine + Cobalt-precorrin 6B <-> Cobalt-precorrin 7 + S-Adenosyl-homocysteine + H+ | cytosol | 2.1.1.-, 2.1.1.132 | mbn:Mboo_1230 | -
rxn30256_c: Cobalt-Precorrin5A Hydrolase | Cobalt-precorrin 5 + H2O <-> H+ + Acetaldehyde + Cobalt-precorrin 5B | cytosol | 3.7.1.12 | era:ERE_29290 | -
rxn02774_c: S-Adenosyl-L-methionine:uroporphyrin-III C-methyltransferase | NAD + Precorrin 2 <-> NADH + 2 H+ + Sirohydrochlorin | cytosol | 1.3.1.76 | era:ERE_21930 | -
rxn37661_c: Anaerobic Cobalt Chelatase | Sirohydrochlorin + Co2+ <-> Cobalt-precorrin 2 + 2 H+ | cytosol | 4.99.1.3 | ere:EUBREC_1931 or kal:KALB_1452 or rho:RHOM_08995 | -
rxn28987_c: Sirohydrochlorin Ferrochelatase | Fe2+ + Sirohydrochlorin <-> Siroheme + 2 H+ | cytosol | 4.99.1.4 | era:ERE_21930 | -
rxn03512_c: Precorrin 8X 11,12-methylmutase | Precorrin 8 + 3 H+ <-> Hydrogenobyrinate | cytosol | 5.4.1.2, 5.4.99.61 | glp:Glo7428_4217 or ere:EUBREC_1918 | -
rxn11665_c: rxn11665 | Mg-Protoporphyrin IX 13-monomethyl ester + H2O + A <-> 13(1)-Hydroxy-Mg-protoporphyrin IX 13-monomethyl ester + AH2 | cytosol | - | metz:METMT2_0097 or pft:JBW_01247 or pft:JBW_01267 or dto:TOL2_C35430 or dov:DSCO28_16540 or bfm:BP422_03315 | -
rxn11666_c: rxn11666 | 13(1)-Hydroxy-Mg-protoporphyrin IX 13-monomethyl ester + A <-> 13(1)-Oxo-Mg-protoporphyrin IX 13-monomethyl ester + AH2 | cytosol | - | metz:METMT2_0097 or pft:JBW_01247 or pft:JBW_01267 or dto:TOL2_C35430 or dov:DSCO28_16540 or bfm:BP422_03315 | -
rxn11667_c: rxn11667 | 13(1)-Oxo-Mg-protoporphyrin IX 13-monomethyl ester + A <-> Divinylprotochlorophyllide + AH2 | cytosol | - | metz:METMT2_0097 or pft:JBW_01247 or pft:JBW_01267 or dto:TOL2_C35430 or dov:DSCO28_16540 or bfm:BP422_03315 | -
rxn04385_c: L-threonine-O-3-phosphate carboxy-lyase | L-Threonine phosphate + H+ -> CO2 + (R)-1-Aminopropan-2-yl phosphate | cytosol | 4.1.1.81 | era:ERE_28300 or phar:NCTC13077_00018 or era:ERE_29330 | -
rxn38087_c: CobT | Dimethylbenzimidazole + Nicotinate ribonucleotide <-> H+ + Niacin + alpha-Ribazole 5'-phosphate | cytosol | 2.4.2.21 | era:ERE_29390 or rix:RO1_12860 | -
rxn03150_c: alpha-ribazole 5-phosphate phosphatase | alpha-Ribazole 5'-phosphate + H2O -> alpha-Ribazole + Phosphate | cytosol | 3.1.3.73 | ctc:CTC_00717 or era:ERE_29350 or thep:DYI95_010310 | -
rxn38136_c: (S)-4-Amino-5-oxopentanoate 4,5-aminomutase | L-Glutamate1-semialdehyde <-> 5-Aminolevulinate | cytosol | 5.4.3.8 | nah:F5544_08375 | -
rxn30743_c: (4-[2-carboxyethyl]-3-[carboxymethyl]pyrrol-2-yl)methyltransferase (hydrolysing) | 4 Porphobilinogen + H2O -> 4 NH3 + Hydroxymethylbilane | cytosol | 2.5.1.61, 4.3.1.8 | era:ERE_21920 | -
rxn31104_c: Hydroxymethylbilane hydro-lyase(cyclizing) | Hydroxymethylbilane <-> UroporphyrinogenIII + H2O | cytosol | 4.2.1.75 | era:ERE_21910 | -
rxn32318_c: Coproporphyrinogen-Iii:S-Adenosyl-L-Methionine Oxidoreductase(Decarboxylating) | CoproporphyrinogenIII + 2 S-Adenosyl-L-methionine <-> 2 5'-Deoxyadenosine + 2 CO2 + 2 L-Methionine + ProtoporphyrinogenIX | cytosol | 1.3.98.3, 1.3.99.22 | rix:RO1_07730 or bson:S101395_03773 | -
rxn16331_c: protoporphyrinogen IX:menaquinone oxidoreductase | ProtoporphyrinogenIX + 3 mql7 <-> Protoporphyrin + 3 Menaquinol | cytosol | 1.3.5.3 | meth:MBMB1_0263 | -
rxn38539_c: Magnesium-protoporphyrin IX chelatase | Mg + Protoporphyrin + H2O + ATP <-> Mg-protoporphyrin IX + ADP + Phosphate + 3 H+ | cytosol | 6.6.1.1 | rbh:B4966_14470 or mka:MK0192 | -

Genes: aja:AJAP_07400, ruk:A4V00_03225, hha:Hhal_1634, ert:EUR_26050, bhu:bhn_I2163, glp:Glo7428_4217, ere:EUBREC_1918, fgo:C4N16_00305, era:ERE_29280, ere:EUBREC_1931, kal:KALB_1452, rho:RHOM_08995, ctc:CTC_00717, era:ERE_29350, thep:DYI95_010310, metz:METMT2_0097, pft:JBW_01247, pft:JBW_01267, dto:TOL2_C35430, dov:DSCO28_16540, bfm:BP422_03315, ere:EUBREC_1913, rbh:B4966_14470, mka:MK0192, era:ERE_29340, thv:ADU37_CDS17790, era:ERE_28300, phar:NCTC13077_00018, era:ERE_29330, ert:EUR_14060, shi:Shel_21220, fpa:FPR_29210, pth:PTH_0951, fpr:FP2_02770, era:ERE_29310, meth:MBMB1_0263, era:ERE_29360, era:ERE_29380, era:ERE_29390, rix:RO1_12860, nah:F5544_08375, era:ERE_21910, era:ERE_20120, era:ERE_29290, era:ERE_29300, era:ERE_29370, era:ERE_21920, era:ERE_29260, rix:RO1_07730, bson:S101395_03773, era:ERE_29400, era:ERE_21930, mbn:Mboo_1230